Vitamin B6 metabolism in Brevibacillus brevis NBRC 100599
Subsystem of KBase model GCF_000010165.1, a genome-scale metabolic model of Brevibacillus brevis NBRC 100599. It holds 3 reactions and 5 genes.
The model file names no subsystems; reactions are grouped by the subsystem or pathway that their identifiers have in BiGG, VMH, KEGG or MetaCyc, so a group may be only a fragment of its pathway.

1. D-erythrose 4-phosphate:NAD+ oxidoreductase (rxn01331_c0), EC 1.2.1.72
   H2O + NAD + D-Erythrose4-phosphate → NADH + 2 H+ + 4-Phosphoerythronate  (cytosol)
   Genes: BBR47_RS07395 and BBR47_RS26205

2. O-Phospho-4-hydroxy-L-threonine phospho-lyase (adding water) (rxn03446_c0), EC 4.2.3.1
   H2O + 4-(Phosphonooxy)-threonine → Phosphate + 4-Hydroxy-L-threonine  (cytosol)
   Genes: BBR47_RS09575

3. Pyridoxal 5-phosphate synthase (rxn05144_c0)
   L-Glutamine + Glyceraldehyde3-phosphate + D-Ribulose5-phosphate → 3 H2O + Phosphate + Pyridoxal phosphate + L-Glutamate + H+  (cytosol)
   Genes: BBR47_RS00230 or BBR47_RS00225